Vitamin B6 metabolism in Gardnerella vaginalis
Subsystem of 2702.101 (emmamglass/bacterialvaginosis_interactions), a genome-scale metabolic model of Gardnerella vaginalis. It holds 4 reactions and 2 genes.
The model file names no subsystems; reactions are grouped by the subsystem or pathway that their identifiers have in BiGG, VMH, KEGG or MetaCyc, so a group may be only a fragment of its pathway.
Identifiers like gvg:HMPREF0421_20336 are KEGG genes, often of other species, which seem to stand in for this genome's matching genes.

- Pyridoxol + NADP <-> Pyridoxal + NADPH + H+ in the cytosol. PYRIDOXINE-4-DEHYDROGENASE-RXN (EC 1.1.1.65), encoded by gvg:HMPREF0421_20336.
- ATP + Pyridoxal <-> Pyridoxal phosphate + ADP + H+ in the cytosol. ATP:pyridoxal 5'-phosphotransferase (EC 2.7.1.35), no gene assigned.
- 4-(Phosphonooxy)-threonine + H2O -> 4-Hydroxy-L-threonine + Phosphate in the cytosol. O-Phospho-4-hydroxy-L-threonine phospho-lyase (adding water) (EC 4.2.3.1), encoded by gva:HMPREF0424_1019.
- L-Glutamine + Glyceraldehyde3-phosphate + D-Ribulose5-phosphate -> 3 H2O + Phosphate + Pyridoxal phosphate + L-Glutamate + H+ in the cytosol. Pyridoxal 5-Phosphate Synthase, no gene assigned.